Reactions with no subsystem in Faecalibacterium prausnitzii M21/2
Subsystem of Faecalibacterium prausnitzii M21/2 (cgj-tang/MAMBO_MCMC_run), a genome-scale metabolic model of Faecalibacterium prausnitzii M21/2. It holds 9 reactions and 9 genes.

- O-Acetyl-L-homoserine + Reduced thioredoxin + thiosulfate(2-) ⇌ acetate + proton + L-homocysteine + Sulfite + Oxidized thioredoxin in the cytosol. O-Acetyl-L-homoserine acetate-lyase (EC 2.5.1.49), encoded by 411485.10.peg.74 [g83] or 411485.10.peg.93 [g84].
- (S)-lactate → acetaldehyde + Formate in the cytosol. S lactate acetaldehyde lyase formate forming, irreversible, encoded by g.1374.peg.1913 [g222].
- Glycerol 3-phosphate + Stearoyl-CoA (n-C18:0CoA) → 1-octadecanoyl-sn-glycerol 3-phosphate + Coenzyme A in the cytosol. Stearoyl-glycerol-3-phosphate O-acyltransferase, encoded by g.1374.peg.1178 [g273] and g.1374.peg.2144 [g272].
- GTP + Thymidine → dTMP + GDP + proton in the cytosol. thymidine kinase GTPThymidine (EC 2.7.1.21), no gene assigned.
- ATP + D-glycerate → 3-Phospho-D-glycerate + ADP + proton in the cytosol. ATP:(R)-glycerate 3-phosphotransferase Glycine, serine and threonine metabolism EC:2.7.1.31, encoded by g.1374.peg.2012 [g694] or g.1374.peg.2774 [g321].
- Isocitrate + Nicotinamide adenine dinucleotide phosphate ⇌ oxalatosuccinate(3-) + proton + Nicotinamide adenine dinucleotide phosphate - reduced in the cytosol. Isocitrate:NADP+ oxidoreductase (decarboxylating) Citrate cycle (TCA cycle) EC:1.1.1.42, encoded by g.1374.peg.1889 [g692].
- oxalatosuccinate(3-) + proton → 2-Oxoglutarate + carbon dioxide in the cytosol. Oxalosuccinate:NADP+ oxidoreductase (decarboxylating) Citrate cycle (TCA cycle) EC:1.1.1.42, encoded by g.1374.peg.1889 [g692].
- Formamidopyrimidine nucleoside triphosphate + Water → 2,5-Diaminopyrimidine nucleoside triphosphate + Formate + proton in the cytosol. Formamidopyrimidine nucleoside triphosphate 7,8-8,9-dihydrolase Folate biosynthesis EC:3.5.4.16, encoded by g.1374.peg.564 [g62].
- 0.0079397 10-Formyltetrahydrofolate + 0.0079397 2-Demethylmenaquinone 8 + 0.0079397 5-Methyltetrahydrofolate + 0.0079397 acyl carrier protein + 0.0018061 Peptidoglycan polymer (n subunits) + 0.0079397 Adenosylcobalamin + 0.0018061 Anteisoheptadecanoyllipoteichoic acid (n=24), linked, unsubstituted + 0.0018061 Anteisoheptadecanoyllipoteichoic acid (n=24), linked, N-acetyl-D-glucosamine + 0.0018061 Anteisoheptadecanoyllipoteichoic acid (n=24), linked, D-alanine substituted + 0.0018061 Anteisoheptadecanoyllipoteichoic acid (n=24), linked, glucose substituted + 0.26756 L-alanine + 0.0079397 S-Adenosyl-L-methionine + 0.1934 L-argininium(1+) + 0.14833 L-asparagine + 0.14833 L-aspartate(1-) + 41.2914 ATP + 0.0079397 calcium(2+) + 0.0079397 Chloride + 0.0085871 cardiolipin (tetraoctadecanoyl, n-C18:0) + 0.0085871 cardiolipin (14-methyl-hexadecanoyl, anteiso-C17) + 0.0085871 cardiolipin (15-methyl-hexadecanoyl, iso-C17) + 0.0079397 Coenzyme A + 0.0079397 Co2+ + 0.026124 CTP + 0.0079397 Cu2+ + 0.056954 L-cysteine + 0.011761 dATP + 0.01511 dCTP + 0.01511 dGTP + DNA replication + 0.011761 dTTP + 0.0079397 Flavin adenine dinucleotide oxidized + 0.0079397 Fe2+ + 0.0079397 Fe3+ + 0.26101 L-glutamine + 0.26101 L-glutamate(1-) + 0.40933 Glycine + 0.0018061 glycerol teichoic acid (n=45), linked, unsubstituted + 0.0018061 glycerol teichoic acid (n=45), linked, D-ala substituted + 0.0018061 glycerol teichoic acid (n=45), linked, glucose substituted + 0.0079397 Reduced glutathione + 0.042403 GTP + 41.257 proton + 0.081948 L-histidine + 0.0018061 Isoheptadecanoyllipoteichoic acid (n=24), linked, unsubstituted + 0.0018061 Isoheptadecanoyllipoteichoic acid (n=24), linked, N-acetyl-D-glucosamine + 0.0018061 Isoheptadecanoyllipoteichoic acid (n=24), linked, D-alanine substituted + 0.0018061 Isoheptadecanoyllipoteichoic acid (n=24), linked, glucose substituted + 0.27043 L-isoleucine + 0.0079397 potassium + 0.34746 L-leucine + 0.3237 L-lysinium(1+) + 0.1135 L-methionine + 0.0079397 magnesium + 0.0079397 Mn2+ + 0.0079397 Menaquinone 8 + 0.0079397 Nicotinamide adenine dinucleotide + 0.0079397 Nicotinamide adenine dinucleotide phosphate + 0.0085871 phosphatidylethanolamine (dioctadecanoyl, n-C18:0) + 0.0085871 Phosphatidylethanolamine (14-methyl-hexadecanoyl, anteiso-C17) + 0.0085871 Phosphatidylethanolamine (15-methyl-hexadecanoyl, iso-C17) + 0.0085871 Phosphatidylglycerol (dioctadecanoyl, n-C18:0) + 0.0085871 Phosphatidylglycerol (14-methyl-hexadecanoyl, anteiso-C17) + 0.0085871 Phosphatidylglycerol (15-methyl-hexadecanoyl, iso-C17) + 0.17619 L-phenylalanine + 0.0079397 Protoheme + 0.16103 L-proline + Protein biosynthesis + 0.0079397 Putrescine + 0.0079397 Pyridoxal 5'-phosphate + 0.0079397 Ubiquinone-8 + 0.0079397 Riboflavin + RNA transcription + 0.21675 L-serine + 0.0079397 Siroheme + 0.0079397 sulfate + 0.0079397 Spermidine + 0.0018061 Stearoyllipoteichoic acid (n=24), linked, unsubstituted + 0.0018061 Stearoyllipoteichoic acid (n=24), linked, N-acetyl-D-glucosamine + 0.0018061 Stearoyllipoteichoic acid (n=24), linked, D-alanine substituted + 0.0018061 Stearoyllipoteichoic acid (n=24), linked, glucose substituted + 0.0018061 minor teichoic acid (acetylgalactosamine glucose phosphate, n=30) + 0.0079397 5,6,7,8-Tetrahydrofolate + 0.0079397 Thiamine diphosphate + 0.18684 L-threonine + 0.054496 L-tryptophan + 0.11104 L-tyrosine + 0.0018061 Undecaprenyl diphosphate + 0.028225 UTP + 0.30772 L-valine + 0.0079397 Zinc → 0.0072242 Peptidoglycan polymer (n-1 subunits) + 41.257 ADP + 0.0079397 apoprotein + Produced biomass + 0.0079397 Cobinamide + 0.0079397 5,6-Dimethylbenzimidazole + 45.354 Water + 41.2491 hydrogenphosphate + 0.18489 Diphosphate in the cytosol. biomass0, no gene assigned.